One subsystem of Gut microbiome atlas model msp_0893, a genome-scale metabolic model of Faecalibacterium prausnitzii 2 (metagenomic species pangenome msp_0893): 13 reactions.
The model file names no subsystems; reactions are grouped by the subsystem or pathway that their identifiers have in BiGG, VMH, KEGG or MetaCyc, so a group may be only a fragment of its pathway.

reaction | equation | compartment | EC | gene rule | PMID
5,6,7,8-Tetrahydrofolate:NAD+ oxidoreductase | NADH + H+ + Dihydrofolate -> NAD + Tetrahydrofolate | cytosol | 1.5.1.3 | - | -
Formate:tetrahydrofolate ligase (ADP-forming) | ATP + Formate + Tetrahydrofolate -> ADP + Phosphate + 10-Formyltetrahydrofolate | cytosol | 3.5.4.9, 6.3.4.3 | - | -
5,10-Methenyltetrahydrofolate 5-hydrolase(decyclizing) | H2O + 5-10-Methenyltetrahydrofolate <-> H+ + 10-Formyltetrahydrofolate | cytosol | 3.5.4.9, 6.3.4.3 | - | -
dihydrofolate reductase | 2 NADP + Tetrahydrofolate -> 2 NADPH + 2 H+ + Folate | cytosol | 1.5.1.3 | - | -
5,6,7,8-Tetrahydrofolate:NAD+ oxidoreductase | 2 NAD + Tetrahydrofolate <-> 2 NADH + 2 H+ + Folate | cytosol | 1.5.1.3 | - | -
5,6,7,8-Tetrahydrofolate:NADP+ oxidoreductase | NADPH + H+ + Dihydrofolate -> NADP + Tetrahydrofolate | cytosol | 1.5.1.3 | - | -
5,10-methylenetetrahydrofolate:NADP+ oxidoreductase | NADP + 5-10-Methylenetetrahydrofolate <-> NADPH + 5-10-Methenyltetrahydrofolate | cytosol | 1.5.1.5 | - | -
rxn03005 | H2O + 5-10-Methenyltetrahydrofolate + GAR -> 2 H+ + Tetrahydrofolate + N-Formyl-GAR | cytosol | 2.1.2.2 | - | -
5-methyltetrahydrofolate:NADP+ oxidoreductase | NADPH + H+ + 5-10-Methylenetetrahydrofolate -> NADP + 5-Methyltetrahydrofolate | cytosol | 1.5.1.20, 1.7.99.5 | - | -
Dihydrofolate:NAD+ oxidoreductase | NAD + Dihydrofolate -> NADH + H+ + Folate | cytosol | 1.5.1.3 | - | -
Dihydrofolate:NADP+ oxidoreductase | NADP + Dihydrofolate -> NADPH + H+ + Folate | cytosol | 1.5.1.3 | - | -
5-Formyltetrahydrofolate:L-glutamate N-formiminotransferase | L-Glutamate + 5-Formyltetrahydrofolate -> H+ + Tetrahydrofolate + N-Formyl-L-glutamate | cytosol | 2.1.2.5 | - | -
5-methyltetrahydrofolate:NAD+ oxidoreductase | NADH + H+ + 5-10-Methylenetetrahydrofolate -> NAD + 5-Methyltetrahydrofolate | cytosol | 1.5.1.20 | - | -

Subsystem: One carbon pool by folate